Glycine, serine and threonine metabolism in Bacteroides acidifaciens (metagenomic species pangenome msp_1344c)
Subsystem of Gut microbiome atlas model msp_1344c, a genome-scale metabolic model of Bacteroides acidifaciens (metagenomic species pangenome msp_1344c). It holds 17 reactions.
The model file names no subsystems; reactions are grouped by the subsystem or pathway that their identifiers have in BiGG, VMH, KEGG or MetaCyc, so a group may be only a fragment of its pathway.

- CoA + L-2-Amino-acetoacetate → Acetyl-CoA + Glycine in the cytosol. Succinyl-CoA:glycine C-succinyl-transferase(decarboxylating) (EC 2.3.1.29, 2.3.1.37), no gene assigned.
- Glyoxalate + L-Serine ⇌ Glycine + Hydroxypyruvate in the cytosol. L-Serine:glyoxylate aminotransferase (EC 2.6.1.45), no gene assigned.
- Glycine + H+ + Lipoylprotein → CO2 + S-Aminomethyldihydrolipoylprotein in the cytosol. glycine:lipoylprotein oxidoreductase (decarboxylating and (EC 1.4.4.2), no gene assigned.
- Pyruvate + L-Serine ⇌ L-Alanine + Hydroxypyruvate in the cytosol. L-Serine:pyruvate aminotransferase (EC 2.6.1.51), no gene assigned.
- ATP + L-Aspartate + H+ ⇌ ADP + 4-Phospho-L-aspartate in the cytosol. ATP:L-aspartate 4-phosphotransferase (EC 2.7.2.4), no gene assigned.
- NADP + Phosphate + L-Aspartate4-semialdehyde ⇌ NADPH + 4-Phospho-L-aspartate in the cytosol. L-Aspartate-4-semialdehyde:NADP+ oxidoreductase (phosphorylating) (EC 1.2.1.11), no gene assigned.
- H2O + phosphoserine → Phosphate + L-Serine + H+ in the cytosol. L-O-Phosphoserine phosphohydrolase (EC 3.1.3.3), no gene assigned.
- L-Serine → NH3 + Pyruvate in the cytosol. L-serine ammonia-lyase (EC 4.2.1.13, 4.3.1.15, 4.3.1.17, 4.3.1.19), no gene assigned.
- L-Serine + Indoleglycerol phosphate → H2O + L-Tryptophan + Glyceraldehyde3-phosphate in the cytosol. L-Serine hydro-lyase (adding indoleglycerol-phosphate) (EC 4.2.1.20), no gene assigned.
- L-Serine + CDP-diacylglycerol → CMP + H+ + ps_BS in the cytosol. CDPdiacylglycerol:L-serine 3-O-phosphatidyltransferase (EC 2.7.8.8), no gene assigned.
- NADH + H+ + L-2-Amino-acetoacetate → NAD + L-Threonine in the cytosol. L-Threonine:NAD+ oxidoreductase (EC 1.1.1.103), no gene assigned.
- NADPH + H+ + L-Aspartate4-semialdehyde → NADP + L-Homoserine in the cytosol. L-Homoserine:NADP+ oxidoreductase (EC 1.1.1.3), no gene assigned.
- NAD + Dihydrolipolprotein ⇌ NADH + H+ + Lipoylprotein in the cytosol. dihydrolipoylprotein:NAD+ oxidoreductase (EC 1.8.1.4), no gene assigned.
- NADH + H+ + 3-Phosphonooxypyruvate → NAD + 3-Phosphoglycerate in the cytosol. 3-Phospho-D-glycerate:NAD+ 2-oxidoreductase (EC 1.1.1.95), no gene assigned.
- 2-Oxoglutarate + phosphoserine ⇌ L-Glutamate + 3-Phosphonooxypyruvate in the cytosol. 3-Phosphoserine:2-oxoglutarate aminotransferase (EC 2.6.1.52), no gene assigned.
- L-Glutamate + L-Aspartate4-semialdehyde ⇌ 2-Oxoglutarate + L-2,4-Diaminobutyrate in the cytosol. L-2,4-diaminobutyrate:2-oxoglutarate 4-aminotransferase (EC 2.6.1.76), no gene assigned.
- H+ + L-2,4-Diaminobutyrate → CO2 + 1,3-Propanediamine in the cytosol. L-2,4-diaminobutanoate carboxy-lyase (EC 4.1.1.86), no gene assigned.